The Consensus Genome-Scale Metabolic Model of Yeast (hongzhonglu/digital_cell_course): Transport [erm, gm]
Organism: Saccharomyces cerevisiae S288C
24 reactions.

1. diglyceride (1-16:0, 2-16:1) transport, ER membrane-Golgi membrane
   diglyceride (1-16:0, 2-16:1) [endoplasmic reticulum membrane] ⇌ diglyceride (1-16:0, 2-16:1) [Golgi membrane]

2. diglyceride (1-16:1, 2-16:1) transport, ER membrane-Golgi membrane
   diglyceride (1-16:1, 2-16:1) [endoplasmic reticulum membrane] ⇌ diglyceride (1-16:1, 2-16:1) [Golgi membrane]

3. diglyceride (1-18:0, 2-16:1) transport, ER membrane-Golgi membrane
   diglyceride (1-18:0, 2-16:1) [endoplasmic reticulum membrane] ⇌ diglyceride (1-18:0, 2-16:1) [Golgi membrane]

4. diglyceride (1-18:1, 2-16:1) transport, ER membrane-Golgi membrane
   diglyceride (1-18:1, 2-16:1) [endoplasmic reticulum membrane] ⇌ diglyceride (1-18:1, 2-16:1) [Golgi membrane]

5. diglyceride (1-16:0, 2-18:1) transport, ER membrane-Golgi membrane
   diglyceride (1-16:0, 2-18:1) [endoplasmic reticulum membrane] ⇌ diglyceride (1-16:0, 2-18:1) [Golgi membrane]

6. diglyceride (1-16:1, 2-18:1) transport, ER membrane-Golgi membrane
   diglyceride (1-16:1, 2-18:1) [endoplasmic reticulum membrane] ⇌ diglyceride (1-16:1, 2-18:1) [Golgi membrane]

7. diglyceride (1-18:0, 2-18:1) transport, ER membrane-Golgi membrane
   diglyceride (1-18:0, 2-18:1) [endoplasmic reticulum membrane] ⇌ diglyceride (1-18:0, 2-18:1) [Golgi membrane]

8. diglyceride (1-18:1, 2-18:1) transport, ER membrane-Golgi membrane
   diglyceride (1-18:1, 2-18:1) [endoplasmic reticulum membrane] ⇌ diglyceride (1-18:1, 2-18:1) [Golgi membrane]

9. phosphatidate (1-16:0, 2-16:1) transport, ER membrane-Golgi membrane
   phosphatidate (1-16:0, 2-16:1) [endoplasmic reticulum membrane] ⇌ phosphatidate (1-16:0, 2-16:1) [Golgi membrane]

10. phosphatidate (1-16:1, 2-16:1) transport, ER membrane-Golgi membrane
   phosphatidate (1-16:1, 2-16:1) [endoplasmic reticulum membrane] ⇌ phosphatidate (1-16:1, 2-16:1) [Golgi membrane]

11. phosphatidate (1-18:0, 2-16:1) transport, ER membrane-Golgi membrane
   phosphatidate (1-18:0, 2-16:1) [endoplasmic reticulum membrane] ⇌ phosphatidate (1-18:0, 2-16:1) [Golgi membrane]

12. phosphatidate (1-18:1, 2-16:1) transport, ER membrane-Golgi membrane
   phosphatidate (1-18:1, 2-16:1) [endoplasmic reticulum membrane] ⇌ phosphatidate (1-18:1, 2-16:1) [Golgi membrane]

13. phosphatidate (1-16:0, 2-18:1) transport, ER membrane-Golgi membrane
   phosphatidate (1-16:0, 2-18:1) [endoplasmic reticulum membrane] ⇌ phosphatidate (1-16:0, 2-18:1) [Golgi membrane]

14. phosphatidate (1-16:1, 2-18:1) transport, ER membrane-Golgi membrane
   phosphatidate (1-16:1, 2-18:1) [endoplasmic reticulum membrane] ⇌ phosphatidate (1-16:1, 2-18:1) [Golgi membrane]

15. phosphatidate (1-18:0, 2-18:1) transport, ER membrane-Golgi membrane
   phosphatidate (1-18:0, 2-18:1) [endoplasmic reticulum membrane] ⇌ phosphatidate (1-18:0, 2-18:1) [Golgi membrane]

16. phosphatidate (1-18:1, 2-18:1) transport, ER membrane-Golgi membrane
   phosphatidate (1-18:1, 2-18:1) [endoplasmic reticulum membrane] ⇌ phosphatidate (1-18:1, 2-18:1) [Golgi membrane]

17. 1-phosphatidyl-1D-myo-inositol (1-16:0, 2-16:1) transport, ER membrane-Golgi membrane
   1-phosphatidyl-1D-myo-inositol (1-16:0, 2-16:1) [endoplasmic reticulum membrane] ⇌ 1-phosphatidyl-1D-myo-inositol (1-16:0, 2-16:1) [Golgi membrane]

18. 1-phosphatidyl-1D-myo-inositol (1-16:1, 2-16:1) transport, ER membrane-Golgi membrane
   1-phosphatidyl-1D-myo-inositol (1-16:1, 2-16:1) [endoplasmic reticulum membrane] ⇌ 1-phosphatidyl-1D-myo-inositol (1-16:1, 2-16:1) [Golgi membrane]

19. 1-phosphatidyl-1D-myo-inositol (1-18:0, 2-16:1) transport, ER membrane-Golgi membrane
   1-phosphatidyl-1D-myo-inositol (1-18:0, 2-16:1) [endoplasmic reticulum membrane] ⇌ 1-phosphatidyl-1D-myo-inositol (1-18:0, 2-16:1) [Golgi membrane]

20. 1-phosphatidyl-1D-myo-inositol (1-18:1, 2-16:1) transport, ER membrane-Golgi membrane
   1-phosphatidyl-1D-myo-inositol (1-18:1, 2-16:1) [endoplasmic reticulum membrane] ⇌ 1-phosphatidyl-1D-myo-inositol (1-18:1, 2-16:1) [Golgi membrane]

21. 1-phosphatidyl-1D-myo-inositol (1-16:0, 2-18:1) transport, ER membrane-Golgi membrane
   1-phosphatidyl-1D-myo-inositol (1-16:0, 2-18:1) [endoplasmic reticulum membrane] ⇌ 1-phosphatidyl-1D-myo-inositol (1-16:0, 2-18:1) [Golgi membrane]

22. 1-phosphatidyl-1D-myo-inositol (1-16:1, 2-18:1) transport, ER membrane-Golgi membrane
   1-phosphatidyl-1D-myo-inositol (1-16:1, 2-18:1) [endoplasmic reticulum membrane] ⇌ 1-phosphatidyl-1D-myo-inositol (1-16:1, 2-18:1) [Golgi membrane]

23. 1-phosphatidyl-1D-myo-inositol (1-18:0, 2-18:1) transport, ER membrane-Golgi membrane
   1-phosphatidyl-1D-myo-inositol (1-18:0, 2-18:1) [endoplasmic reticulum membrane] ⇌ 1-phosphatidyl-1D-myo-inositol (1-18:0, 2-18:1) [Golgi membrane]

24. 1-phosphatidyl-1D-myo-inositol (1-18:1, 2-18:1) transport, ER membrane-Golgi membrane
   1-phosphatidyl-1D-myo-inositol (1-18:1, 2-18:1) [endoplasmic reticulum membrane] ⇌ 1-phosphatidyl-1D-myo-inositol (1-18:1, 2-18:1) [Golgi membrane]